anteiso-branched-chain fatty acid biosynthesis in an organism or community that the file does not name
Subsystem of PJ (cumbof/muODE), a genome-scale metabolic model of an organism or community that the file does not name. It holds 90 reactions and 14 genes.

reaction | equation | compartment | EC | gene rule | PMID
L-Leucine:2-oxoglutarate aminotransferase | 2-Oxoglutarate + L-Leucine ⇌ L-Glutamate + 4MOP | cytosol | 2.6.1.42 | CP102285_1_1555 | -
L-Valine:2-oxoglutarate aminotransferase | 2-Oxoglutarate + L-Valine ⇌ L-Glutamate + 3-Methyl-2-oxobutanoate | cytosol | 2.6.1.42 | CP102285_1_1555 | -
L-Isoleucine:2-oxoglutarate aminotransferase | 2-Oxoglutarate + L-Isoleucine ⇌ L-Glutamate + 3MOP | cytosol | 2.6.1.42 | CP102285_1_1555 | -
(S)-3-methyl-2-oxopentanoate:NAD+ 2-oxidoreductase (CoA-methylbutanoylating) | NAD + CoA + 3MOP → CO2 + NADH + 2-Methylbutyryl-CoA | cytosol | 1.2.1.25 | CP102285_1_1450 or CP102285_1_1451 | -
3-methyl-2-oxobutanoate:NAD+ oxidoreductase (CoA-mehtylpropanoylating) | NAD + CoA + 3-Methyl-2-oxobutanoate → CO2 + NADH + Isobutyryl-CoA | cytosol | 1.2.1.25 | CP102285_1_1450 or CP102285_1_1451 | -
4-methyl-2-oxopentanoate:NAD+ oxidoreductase (CoA-mehtylpropanoylating) | NAD + CoA + 4MOP → CO2 + NADH + Isovaleryl-CoA | cytosol | 1.2.1.25 | CP102285_1_1450 or CP102285_1_1451 | -
Dodecanoyl-[acyl-carrier protein]:malonyl-CoA C-acyltransferase(decarboxylating, oxoacyl- and enoyl-reducing) | H+ + NADH + (2E)-Dodecenoyl-[acp] → NAD + Dodecanoyl-ACP | cytosol | 2.3.1.85, 2.3.1.86 | CP102285_1_1356 or CP102285_1_3381 or CP102285_1_3419 or CP102285_1_863 | -
dodecanoyl-[acyl-carrier-protein]:malonyl-[acyl-carrier-protein] C-acyltransferase (decarboxylating) | H+ + Dodecanoyl-ACP + Malonyl-acyl-carrierprotein- → CO2 + 3-oxotetradecanoyl-acp + ACP | cytosol | 2.3.1.85, 2.3.1.86 | CP102285_1_1356 or CP102285_1_2526 or CP102285_1_2679 or CP102285_1_3289 or CP102285_1_3381 or CP102285_1_3419 | -
(3R)-3-Hydroxytetradecanoyl-[acyl-carrier-protein]:NADP+ oxidoreductase | NADP + HMA ⇌ H+ + NADPH + 3-oxotetradecanoyl-acp | cytosol | 2.3.1.85, 2.3.1.86 | CP102285_1_1356 or CP102285_1_1955 or CP102285_1_3381 or CP102285_1_3419 | -
Dodecanoyl-[acyl-carrier-protein] hydrolase | H2O + Dodecanoyl-ACP → H+ + ACP + ddca | cytosol | 3.1.2.21 | CP102285_1_1370 or CP102285_1_3006 | -
(3R)-3-Hydroxybutanoyl-[acyl-carrier-protein] hydro-lyase | (R)-3-Hydroxybutanoyl-[acyl-carrier protein] → H2O + But-2-enoyl-[acyl-carrier protein] | cytosol | 4.2.1.59 | CP102285_1_353 | -
Butyryl-[acyl-carrier protein]:malonyl-CoA C-acyltransferase(decarboxylating, oxoacyl- and enoyl-reducing) | H+ + NADH + But-2-enoyl-[acyl-carrier protein] → NAD + Butyryl-ACP | cytosol | 2.3.1.85, 2.3.1.86 | CP102285_1_1356 or CP102285_1_3381 or CP102285_1_3419 or CP102285_1_863 | -
butyryl-[acyl-carrier protein]:malonyl-[acyl-carrier-protein] C-acyltransferase (decarboxylating) | H+ + Butyryl-ACP + Malonyl-acyl-carrierprotein- → CO2 + 3-Oxohexanoyl-[acp] + ACP | cytosol | 2.3.1.85, 2.3.1.86 | CP102285_1_1356 or CP102285_1_2526 or CP102285_1_2679 or CP102285_1_3289 or CP102285_1_3381 or CP102285_1_3419 | -
(3R)-3-Hydroxyhexanoyl-[acyl-carrier-protein]:NADP+ oxidoreductase | NADP + D-3-Hydroxyhexanoyl-[acp] ⇌ H+ + NADPH + 3-Oxohexanoyl-[acp] | cytosol | 2.3.1.85, 2.3.1.86 | CP102285_1_1356 or CP102285_1_1955 or CP102285_1_3381 or CP102285_1_3419 | -
Butyryl-[acyl-carrier protein]:malonyl-CoA C-acyltransferase(decarboxylating, oxoacyl- and enoyl-reducing and thioester-hydrolysing) | H+ + NADPH + But-2-enoyl-[acyl-carrier protein] → NADP + Butyryl-ACP | cytosol | 1.3.1.10, 1.3.1.104, 1.3.1.39 | CP102285_1_863 | -
3-hydroxyacyl-[acyl-carrier-protein] dehydratase (n-C4:0) | (R)-3-Hydroxyacyl-[acyl-carrier protein] ⇌ H2O + But-2-enoyl-[acyl-carrier protein] | cytosol | 4.2.1.59 | CP102285_1_353 | -
(3R)-3-Hydroxybutanoyl-[acyl-carrier-protein] hydro-lyase | D-3-Hydroxyhexanoyl-[acp] ⇌ H2O + (2E)-Hexenoyl-[acp] | cytosol | 2.3.1.85, 2.3.1.86 | CP102285_1_1356 or CP102285_1_3381 or CP102285_1_3419 or CP102285_1_353 | -
Hexanoyl-[acyl-carrier protein]:malonyl-CoA C-acyltransferase(decarboxylating, oxoacyl- and enoyl-reducing) | H+ + NADH + (2E)-Hexenoyl-[acp] → NAD + Hexanoyl-ACP | cytosol | 2.3.1.85, 2.3.1.86 | CP102285_1_1356 or CP102285_1_3381 or CP102285_1_3419 or CP102285_1_863 | -
hexanoyl-[acyl-carrier protein]:malonyl-[acyl-carrier-protein] C-acyltransferase (decarboxylating) | H+ + Hexanoyl-ACP + Malonyl-acyl-carrierprotein- → CO2 + 3-oxooctanoyl-acp + ACP | cytosol | 2.3.1.85, 2.3.1.86 | CP102285_1_1356 or CP102285_1_2526 or CP102285_1_2679 or CP102285_1_3289 or CP102285_1_3381 or CP102285_1_3419 | -
(3R)-3-Hydroxyoctanoyl-[acyl-carrier-protein]:NADP+ oxidoreductase | NADP + (R)-3-Hydroxyoctanoyl-[acyl-carrier protein] ⇌ H+ + NADPH + 3-oxooctanoyl-acp | cytosol | 2.3.1.85, 2.3.1.86 | CP102285_1_1356 or CP102285_1_1955 or CP102285_1_3381 or CP102285_1_3419 | -
Hexanoyl-[acyl-carrier protein]:oxoacyl- and enoyl-reducing and thioester-hydrolysing) | H+ + NADPH + (2E)-Hexenoyl-[acp] → NADP + Hexanoyl-ACP | cytosol | 2.3.1.85, 2.3.1.86 | CP102285_1_1356 or CP102285_1_3381 or CP102285_1_3419 or CP102285_1_863 | -
(3R)-3-Hydroxypalmitoyl-[acyl-carrier-protein] hydro-lyase | R-3-hydroxypalmitoyl-acyl-carrierprotein- ⇌ H2O + (2E)-Hexadecenoyl-[acp] | cytosol | 2.3.1.85, 2.3.1.86 | CP102285_1_1356 or CP102285_1_3381 or CP102285_1_3419 or CP102285_1_353 | -
Hexadecanoyl-[acyl-carrier protein]:malonyl-CoA C-acyltransferase(decarboxylating, oxoacyl- and enoyl-reducing) | H+ + NADH + (2E)-Hexadecenoyl-[acp] → NAD + hexadecanoyl-acp | cytosol | 2.3.1.85, 2.3.1.86 | CP102285_1_1356 or CP102285_1_3381 or CP102285_1_3419 or CP102285_1_863 | -
Hexadecanoyl-[acyl-carrier protein:malonyl-CoA C-acyltransferase(decarboxylating, oxoacyl- and enoyl-reducing and thioester-hydrolysing) | H+ + NADPH + (2E)-Hexadecenoyl-[acp] → NADP + hexadecanoyl-acp | cytosol | 2.3.1.85, 2.3.1.86 | CP102285_1_1356 or CP102285_1_3381 or CP102285_1_3419 or CP102285_1_863 | -
trans hexadecenoyl-[acp] reductase | H+ + NADH + (2E)-Hexadecenoyl-[acp] → NAD + Palmitoyl-ACP | cytosol | 1.3.1.9 | CP102285_1_863 | -
trans hexadecenoyl-[acp] reductase (NADPH, B-specific) | H+ + NADPH + (2E)-Hexadecenoyl-[acp] ⇌ NADP + Palmitoyl-ACP | cytosol | 1.3.1.10, 1.3.1.104, 1.3.1.39 | CP102285_1_863 | -
(3R)-3-Hydroxybutanoyl-[acyl-carrier-protein] hydro-lyase | (R)-3-Hydroxyoctanoyl-[acyl-carrier protein] → H2O + (2E)-Octenoyl-[acp] | cytosol | 2.3.1.85, 2.3.1.86 | CP102285_1_1356 or CP102285_1_3381 or CP102285_1_3419 or CP102285_1_353 | -
Octanoyl-[acyl-carrier protein]:malonyl-CoA C-acyltransferase(decarboxylating, oxoacyl- and enoyl-reducing) | H+ + NADH + (2E)-Octenoyl-[acp] → NAD + Octanoyl-ACP | cytosol | 2.3.1.85, 2.3.1.86 | CP102285_1_1356 or CP102285_1_3381 or CP102285_1_3419 or CP102285_1_863 | -
Octanoyl-[acyl-carrier protein]:malonyl-[acyl-carrier-protein] C-acyltransferase (decarboxylating) | H+ + Octanoyl-ACP + Malonyl-acyl-carrierprotein- → CO2 + 3-oxodecanoyl-acp + ACP | cytosol | 2.3.1.85, 2.3.1.86 | CP102285_1_1356 or CP102285_1_2526 or CP102285_1_2679 or CP102285_1_3289 or CP102285_1_3381 or CP102285_1_3419 | -
(3R)-3-Hydroxydecanoyl-[acyl-carrier-protein]:NADP+ oxidoreductase | H+ + NADPH + 3-oxodecanoyl-acp → NADP + (R)-3-Hydroxydecanoyl-[acyl-carrier protein] | cytosol | 2.3.1.85, 2.3.1.86 | CP102285_1_1356 or CP102285_1_1955 or CP102285_1_3381 or CP102285_1_3419 | -
(3R)-3-Hydroxybutanoyl-[acyl-carrier-protein] hydro-lyase | (R)-3-Hydroxydecanoyl-[acyl-carrier protein] ⇌ H2O + (2E)-Decenoyl-[acp] | cytosol | 2.3.1.85, 2.3.1.86 | CP102285_1_1356 or CP102285_1_3381 or CP102285_1_3419 or CP102285_1_353 | -
Decanoyl-[acyl-carrier protein]:malonyl-CoA C-acyltransferase(decarboxylating, oxoacyl- and enoyl-reducing) | H+ + NADH + (2E)-Decenoyl-[acp] → NAD + Decanoyl-ACP | cytosol | 2.3.1.85, 2.3.1.86 | CP102285_1_1356 or CP102285_1_3381 or CP102285_1_3419 or CP102285_1_863 | -
Decanoyl-[acyl-carrier protein]:malonyl-[acyl-carrier-protein] C-acyltransferase (decarboxylating) | H+ + Decanoyl-ACP + Malonyl-acyl-carrierprotein- → CO2 + 3-oxododecanoyl-acp + ACP | cytosol | 2.3.1.85, 2.3.1.86 | CP102285_1_1356 or CP102285_1_2526 or CP102285_1_2679 or CP102285_1_3289 or CP102285_1_3381 or CP102285_1_3419 | -
(3R)-3-Hydroxydodecanoyl-[acyl-carrier-protein]:NADP+ oxidoreductase | NADP + D-3-Hydroxydodecanoyl-[acp] ⇌ H+ + NADPH + 3-oxododecanoyl-acp | cytosol | 2.3.1.85, 2.3.1.86 | CP102285_1_1356 or CP102285_1_1955 or CP102285_1_3381 or CP102285_1_3419 | -
fatty-acyl-ACP hydrolase | H2O + Decanoyl-ACP → H+ + ACP + Decanoate | cytosol | 3.1.2.14 | - | -
Decanoyl-[acyl-carrier protein]:malonyl-CoA C-acyltransferase(decarboxylating, oxoacyl- and enoyl-reducing and thioester-hydrolysing) | H+ + NADPH + (2E)-Decenoyl-[acp] → NADP + Decanoyl-ACP | cytosol | 2.3.1.85, 2.3.1.86 | CP102285_1_1356 or CP102285_1_3381 or CP102285_1_3419 or CP102285_1_863 | -
fatty-acyl-ACP hydrolase | H2O + Octanoyl-ACP → H+ + ACP + octanoate | cytosol | 3.1.2.14 | - | -
Octanoyl-[acyl-carrier protein]:malonyl-CoA C-acyltransferase(decarboxylating, oxoacyl- and enoyl-reducing and thioester-hydrolysing) | H+ + NADPH + (2E)-Octenoyl-[acp] → NADP + Octanoyl-ACP | cytosol | 2.3.1.85, 2.3.1.86 | CP102285_1_1356 or CP102285_1_3381 or CP102285_1_3419 or CP102285_1_863 | -
(3R)-3-Hydroxypalmitoyl-[acyl-carrier-protein] hydro-lyase | HMA ⇌ H2O + (2E)-Tetradecenoyl-[acp] | cytosol | 2.3.1.85, 2.3.1.86 | CP102285_1_1356 or CP102285_1_3381 or CP102285_1_3419 or CP102285_1_353 | -
Tetradecanoyl-[acyl-carrier protein]:malonyl-CoA C-acyltransferase(decarboxylating, oxoacyl- and enoyl-reducing) | H+ + NADH + (2E)-Tetradecenoyl-[acp] → NAD + Myristoyl-ACP | cytosol | 2.3.1.85, 2.3.1.86 | CP102285_1_1356 or CP102285_1_3381 or CP102285_1_3419 or CP102285_1_863 | -
Tetradecanoyl-[acyl-carrier protein]:malonyl-[acyl-carrier-protein] C-acyltransferase (decarboxylating) | H+ + Myristoyl-ACP + Malonyl-acyl-carrierprotein- → CO2 + 3-oxohexadecanoyl-acp + ACP | cytosol | 2.3.1.85, 2.3.1.86 | CP102285_1_1356 or CP102285_1_2526 or CP102285_1_2679 or CP102285_1_3289 or CP102285_1_3381 or CP102285_1_3419 | -
(3R)-3-Hydroxypalmitoyl-[acyl-carrier-protein]:NADP+ oxidoreductase | NADP + R-3-hydroxypalmitoyl-acyl-carrierprotein- ⇌ H+ + NADPH + 3-oxohexadecanoyl-acp | cytosol | 2.3.1.85, 2.3.1.86 | CP102285_1_1356 or CP102285_1_1955 or CP102285_1_3381 or CP102285_1_3419 | -
fatty-acyl-ACP hydrolase | H2O + Myristoyl-ACP → H+ + ACP + Myristic acid | cytosol | 3.1.2.14 | - | -
Tetradecanoyl-[acyl-carrier protein]:malonyl-CoA C-acyltransferase(decarboxylating, oxoacyl- and enoyl-reducing and thioester-hydrolysing) | H+ + NADPH + (2E)-Tetradecenoyl-[acp] → NADP + Myristoyl-ACP | cytosol | 2.3.1.85, 2.3.1.86 | CP102285_1_1356 or CP102285_1_3381 or CP102285_1_3419 or CP102285_1_863 | -
(3R)-3-Hydroxybutanoyl-[acyl-carrier protein]:NADP+ oxidoreductase | NADP + (R)-3-Hydroxybutanoyl-[acyl-carrier protein] ⇌ H+ + NADPH + Acetoacetyl-ACP | cytosol | 2.3.1.85, 2.3.1.86 | CP102285_1_1356 or CP102285_1_1955 or CP102285_1_3381 or CP102285_1_3419 | -
Acyl-[acyl-carrier-protein]:malonyl-[acyl-carrier-protein] C-acyltransferase (decarboxylating) | H+ + Malonyl-acyl-carrierprotein- + Acetyl-ACP → CO2 + Acetoacetyl-ACP + ACP | cytosol | 2.3.1.85, 2.3.1.86 | CP102285_1_1356 or CP102285_1_2526 or CP102285_1_2679 or CP102285_1_3289 or CP102285_1_3381 or CP102285_1_3419 | -
Dodecanoyl-[acyl-carrier protein]: malonyl-CoA C-acyltransferase(decarboxylating, oxoacyl- and enoyl-reducing and thioester-hydrolysing) | H+ + NADPH + (2E)-Dodecenoyl-[acp] → NADP + Dodecanoyl-ACP | cytosol | 2.3.1.85, 2.3.1.86 | CP102285_1_1356 or CP102285_1_3381 or CP102285_1_3419 or CP102285_1_863 | -
4-methyl-3-oxo-hexanoyl-ACP:NADP+ oxidoreductase | H+ + NADPH + 4-methyl-3-oxo-hexanoyl-ACP ⇌ NADP + 4-methyl-3-hydroxy-hexanoyl-ACP | cytosol | 1.1.1.100 | CP102285_1_1955 | -
6-methyl-3-oxo-octanoyl-ACP:NADP+ oxidoreductase | H+ + NADPH + 6-methyl-3-oxo-octanoyl-ACP ⇌ NADP + 6-methyl-3-hydroxy-octanoyl-ACP | cytosol | 1.1.1.100 | CP102285_1_1955 | -
8-methyl-3-oxo-decanoyl-ACP:NADP+ oxidoreductase | H+ + NADPH + 8-methyl-3-oxo-decanoyl-ACP ⇌ NADP + 8-methyl-3-hydroxy-decanoyl-ACP | cytosol | 1.1.1.100 | CP102285_1_1955 | -
10-methyl-3-oxo-dodecanoyl-ACP:NADP+ oxidoreductase | H+ + NADPH + 10-methyl-3-oxo-dodecanoyl-ACP ⇌ NADP + 10-methyl-3-hydroxy-dodecanoyl-ACP | cytosol | 1.1.1.100 | CP102285_1_1955 | -
12-methyl-3-oxo-tetra-decanoyl-ACP:NADP+ oxidoreductase | H+ + NADPH + 12-methyl-3-oxo-tetra-decanoyl-ACP ⇌ NADP + 12-methyl-3-hydroxy-tetra-decanoyl-ACP | cytosol | 1.1.1.100 | CP102285_1_1955 | -
14-methyl-3-oxo-hexa-decanoyl-ACP:NADP+ oxidoreductase | H+ + NADPH + 14-methyl-3-oxo-hexa-decanoyl-ACP ⇌ NADP + 14-methyl-3-hydroxy-hexa-decanoyl-ACP | cytosol | 1.1.1.100 | CP102285_1_1955 | -
5-methyl-3-oxo-hexanoyl-ACP:NADP+ oxidoreductase | H+ + NADPH + 5-methyl-3-oxo-hexanoyl-ACP ⇌ NADP + 5-methyl-3-hydroxy-hexanoyl-ACP | cytosol | 1.1.1.100 | CP102285_1_1955 | -
7-methyl-3-oxo-octanoyl-ACP:NADP+ oxidoreductase | H+ + NADPH + 7-methyl-3-oxo-octanoyl-ACP ⇌ NADP + 7-methyl-3-hydroxy-octanoyl-ACP | cytosol | 1.1.1.100 | CP102285_1_1955 | -
9-methyl-3-oxo-decanoyl-ACP:NADP+ oxidoreductase | H+ + NADPH + 9-methyl-3-oxo-decanoyl-ACP ⇌ NADP + 9-methyl-3-hydroxy-decanoyl-ACP | cytosol | 1.1.1.100 | CP102285_1_1955 | -
11-methyl-3-oxo-dodecanoyl-ACP:NADP+ oxidoreductase | H+ + NADPH + 11-methyl-3-oxo-dodecanoyl-ACP ⇌ NADP + 11-methyl-3-hydroxy-dodecanoyl-ACP | cytosol | 1.1.1.100 | CP102285_1_1955 | -
13-methyl-3-oxo-tetra-decanoyl-ACP:NADP+ oxidoreductase | H+ + NADPH + 13-methyl-3-oxo-tetra-decanoyl-ACP ⇌ NADP + 13-methyl-3-hydroxy-tetra-decanoyl-ACP | cytosol | 1.1.1.100 | CP102285_1_1955 | -
15-methyl-3-oxo-hexa-decanoyl-ACP:NADP+ oxidoreductase | H+ + NADPH + 15-methyl-3-oxo-hexa-decanoyl-ACP ⇌ NADP + 15-methyl-3-hydroxy-hexa-decanoyl-ACP | cytosol | 1.1.1.100 | CP102285_1_1955 | -
4-methyl-3-oxo-pentanoyl-ACP:NADP+ oxidoreductase | H+ + NADPH + 4-methyl-3-oxo-pentanoyl-ACP ⇌ NADP + 4-methyl-3-hydroxy-pentanoyl-ACP | cytosol | 1.1.1.100 | CP102285_1_1955 | -
6-methyl-3-oxo-heptanoyl-ACP:NADP+ oxidoreductase | H+ + NADPH + 6-methyl-3-oxo-heptanoyl-ACP ⇌ NADP + 6-methyl-3-hydroxy-heptanoyl-ACP | cytosol | 1.1.1.100 | CP102285_1_1955 | -
8-methyl-3-oxo-nonanoyl-ACP:NADP+ oxidoreductase | H+ + NADPH + 8-methyl-3-oxo-nonanoyl-ACP ⇌ NADP + 8-methyl-3-hydroxy-nonanoyl-ACP | cytosol | 1.1.1.100 | CP102285_1_1955 | -
10-methyl-3-oxo-undecanoyl-ACP:NADP+ oxidoreductase | H+ + NADPH + 10-methyl-3-oxo-undecanoyl-ACP ⇌ NADP + 10-methyl-3-hydroxy-undecanoyl-ACP | cytosol | 1.1.1.100 | CP102285_1_1955 | -
12-methyl-3-oxo-tridecanoyl-ACP:NADP+ oxidoreductase | H+ + NADPH + 12-methyl-3-oxo-tridecanoyl-ACP ⇌ NADP + 12-methyl-3-hydroxy-tridecanoyl-ACP | cytosol | 1.1.1.100 | CP102285_1_1955 | -
14-methyl-3-oxo-pentadecanoyl-ACP:NADP+ oxidoreductase | H+ + NADPH + 14-methyl-3-oxo-pentadecanoyl-ACP ⇌ NADP + 14-methyl-3-hydroxy-pentadecanoyl-ACP | cytosol | 1.1.1.100 | CP102285_1_1955 | -
3-Hydroxyoctodecanoyl-ACP:NADP+ oxidoreductase | H+ + NADPH + 3-Oxooctodecanoyl-ACP ⇌ NADP + 3-Hydroxyoctodecanoyl-ACP | cytosol | 1.1.1.100 | CP102285_1_1955 | -
acyl-[acyl-carrier-protein]:NAD+ oxidoreductase | H+ + NADH + trans-2,3-Dehydroacyl-[acyl-carrier protein] → NAD + Acyl-[acyl-carrier protein] | cytosol | 1.3.1.9 | CP102285_1_863 | -
Acyl-[acyl-carrier protein]:NADP+ oxidoreductase (A-specific) | H+ + NADPH + trans-2,3-Dehydroacyl-[acyl-carrier protein] → NADP + Acyl-[acyl-carrier protein] | cytosol | 1.3.1.10, 1.3.1.104, 1.3.1.39 | CP102285_1_863 | -
(3R)-3-Hydroxypalmitoyl-[acyl-carrier protein] hydro-lyase | R-3-hydroxypalmitoyl-acyl-carrierprotein- ⇌ H2O + 2-Hexadecenoyl-[acyl-carrier protein] | cytosol | 4.2.1.59 | CP102285_1_353 | -
rxn07579 | H+ + NADH + (2E)-Octadecenoyl-[acp] → NAD + Stearoyl-[acyl-carrier protein] | cytosol | 1.3.1.9 | CP102285_1_863 | -
RXN-9548 | H2O + Stearoyl-[acyl-carrier protein] → H+ + ACP + ocdca | cytosol | 3.1.2.14 | - | -
3-oxoacyl-[acyl-carrier-protein] reductase (n-C12:1) | H+ + NADPH + 3-oxo-cis-dodec-5-enoyl-[acyl-carrier protein] ⇌ NADP + (R)-3-hydroxy-cis-dodec-5-enoyl-[acyl-carrier protein] | cytosol | 1.1.1.100 | CP102285_1_1955 | -
3-hydroxyacyl-[acyl-carrier-protein] dehydratase (n-C12:1) | (R)-3-hydroxy-cis-dodec-5-enoyl-[acyl-carrier protein] → H2O + trans-3-cis-5-dodecenoyl-[acyl-carrier protein] | cytosol | 4.2.1.59 | CP102285_1_353 | -
enoyl-[acyl-carrier-protein] reductase (NADH) (n-C12:1) | H+ + NADH + trans-3-cis-5-dodecenoyl-[acyl-carrier protein] ⇌ NAD + cis-dodec-5-enoyl-[acyl-carrier protein] | cytosol | 1.3.1.9 | CP102285_1_863 | -
enoyl-[acyl-carrier-protein] reductase (NADPH) (n-C12:1) | H+ + NADPH + trans-3-cis-5-dodecenoyl-[acyl-carrier protein] ⇌ NADP + cis-dodec-5-enoyl-[acyl-carrier protein] | cytosol | 1.3.1.10, 1.3.1.104, 1.3.1.39 | CP102285_1_863 | -
3-oxoacyl-[acyl-carrier-protein] reductase (n-C14:1) | H+ + NADPH + 3-oxo-cis-myristol-7-eoyl-[acyl-carrier protein] ⇌ NADP + (R)-3-hydroxy-cis-myristol-7-eoyl-[acyl-carrier protein] | cytosol | 1.1.1.100 | CP102285_1_1955 | -
3-hydroxyacyl-[acyl-carrier-protein] dehydratase (n-C14:1) | (R)-3-hydroxy-cis-myristol-7-eoyl-[acyl-carrier protein] → H2O + trans-3-cis-7-myristoleoyl-[acyl-carrier protein] | cytosol | 4.2.1.59 | CP102285_1_353 | -
enoyl-[acyl-carrier-protein] reductase (NADH) (n-C14:1) | H+ + NADH + trans-3-cis-7-myristoleoyl-[acyl-carrier protein] ⇌ NAD + Tetradecenoyl-ACP | cytosol | 1.3.1.9 | CP102285_1_863 | -
enoyl-[acyl-carrier-protein] reductase (NADPH) (n-C14:1) | H+ + NADPH + trans-3-cis-7-myristoleoyl-[acyl-carrier protein] ⇌ NADP + Tetradecenoyl-ACP | cytosol | 1.3.1.10, 1.3.1.104, 1.3.1.39 | CP102285_1_863 | -
3-oxoacyl-[acyl-carrier-protein] reductase (n-C16:1) | H+ + NADPH + 3-oxo-cis-palm-9-eoyl-[acyl-carrier protein] ⇌ NADP + (R)-3-hydroxy-cis-palm-9-eoyl-[acyl-carrier protein] | cytosol | 1.1.1.100 | CP102285_1_1955 | -
3-hydroxyacyl-[acyl-carrier-protein] dehydratase (n-C16:1) | (R)-3-hydroxy-cis-palm-9-eoyl-[acyl-carrier protein] → H2O + trans-3-cis-9-palmitoleoyl-[acyl-carrier protein] | cytosol | 4.2.1.59 | CP102285_1_353 | -
enoyl-[acyl-carrier-protein] reductase (NADH) (n-C16:1) | H+ + NADH + trans-3-cis-9-palmitoleoyl-[acyl-carrier protein] ⇌ NAD + Hexadecenoyl-ACP | cytosol | 1.3.1.9 | CP102285_1_863 | -
enoyl-[acyl-carrier-protein] reductase (NADPH) (n-C16:1) | H+ + NADPH + trans-3-cis-9-palmitoleoyl-[acyl-carrier protein] ⇌ NADP + Hexadecenoyl-ACP | cytosol | 1.3.1.10, 1.3.1.104, 1.3.1.39 | CP102285_1_863 | -
3-oxoacyl-[acyl-carrier-protein] reductase (n-C18:0) | H+ + NADPH + 3-Oxooctadecanoyl-[acyl-carrier protein] ⇌ NADP + R-3-Hydroxyoctadecanoyl-acyl-carrierprotein- | cytosol | 1.1.1.100 | CP102285_1_1955 | -
3-hydroxyacyl-[acyl-carrier-protein] dehydratase (n-C18:0) | R-3-Hydroxyoctadecanoyl-acyl-carrierprotein- → H2O + trans-octadec-2-enoyl-[acyl-carrier protein] | cytosol | 4.2.1.59 | CP102285_1_353 | -
3-oxoacyl-[acyl-carrier-protein] reductase (n-C18:1) | H+ + NADPH + 3-oxo-cis-vacc-11-enoyl-[acyl-carrier protein] ⇌ NADP + (R)-3-hydroxy-cis-vacc-11-enoyl-[acyl-carrier protein] | cytosol | 1.1.1.100 | CP102285_1_1955 | -
3-hydroxyacyl-[acyl-carrier-protein] dehydratase (n-C18:1) | (R)-3-hydroxy-cis-vacc-11-enoyl-[acyl-carrier protein] → H2O + trans-3-cis-11-vacceoyl-[acyl-carrier protein] | cytosol | 4.2.1.59 | CP102285_1_353 | -
enoyl-[acyl-carrier-protein] reductase (NADH) (n-C18:1) | H+ + NADH + trans-3-cis-11-vacceoyl-[acyl-carrier protein] ⇌ NAD + Octadecenoyl-ACP | cytosol | 1.3.1.9 | CP102285_1_863 | -
enoyl-[acyl-carrier-protein] reductase (NADPH) (n-C18:1) | H+ + NADPH + trans-3-cis-11-vacceoyl-[acyl-carrier protein] ⇌ NADP + Octadecenoyl-ACP | cytosol | 1.3.1.10, 1.3.1.104, 1.3.1.39 | CP102285_1_863 | -
fatty-acyl-ACP hydrolase | H2O + Octadecanoyl-ACP → H+ + ACP + ocdca | cytosol | 3.1.2.14 | - | -

Genes: CP102285_1_1555, CP102285_1_1450, CP102285_1_1451, CP102285_1_1356, CP102285_1_3381, CP102285_1_3419, CP102285_1_863, CP102285_1_353, CP102285_1_1955, CP102285_1_2526, CP102285_1_2679, CP102285_1_3289, CP102285_1_1370, CP102285_1_3006